Organism: Homo sapiens
Category: Metabolic

## Description
A triglyceride (TG, triacylglycerol, TAG, or triacylglyceride) is an ester derived from glycerol and three fatty acids. Triglycerides are the main constituents of body fat in humans and other animals, as well as vegetable fat. They are also present in the blood to enable the bidirectional transference of adipose fat and blood glucose from the liver, and are a major component of human skin oils. (Wikipedia) De novo biosynthesis of triglycerides is also known as the phosphatidic acid pathway, and it is mainly associated with the liver and adipose tissue. All membrane-localized enzymes are coloured dark green in the image. First, dihydroxyacetone phosphate (or glycerone phosphate) from glycolysis is used by the cytosolic enzyme glycerol-3-phosphate dehydrogenase [NAD(+)] to synthesize sn-glycerol 3-phosphate. Second, the mitochondrial outer membrane enzyme glycerol-3-phosphate acyltransferase esterifies an acyl-group to the sn-1 position of sn-glycerol 3-phosphate to form 1-acyl-sn-glycerol 3-phosphate (lysophosphatidic acid or LPA). The next three steps are localized to the endoplasmic reticulum membrane. The enzyme 1-acyl-sn-glycerol-3-phosphate acyltransferase converts LPA into phosphatidic acid (1,2-diacyl-sn-glycerol 3-phosphate) by esterifying an acyl-group to the sn-2 position of the glycerol backbone. Next, magnesium-dependent phosphatidate phosphatase catalyzes the conversion of phosphatidic acid into diacylglycerol. Last, the enzyme diacylglycerol O-acyltransferase synthesizes triacylglycerol from diacylglycerol and a fatty acyl-CoA.

## Reactions
1. NADH + Dihydroxyacetone phosphate + Hydrogen Ion => NAD + Glycerol 3-phosphate; enzyme: Glycerol-3-phosphate dehydrogenase [NAD(+)], cytoplasmic (GPD1)
2. Isoheneicosanoyl-CoA + Glycerol 3-phosphate => Coenzyme A + LPA(i-21:0/0:0); enzyme: Glycerol-3-phosphate acyltransferase 1, mitochondrial (GPAM)
3. Eicosanoyl-CoA + LPA(i-21:0/0:0) => Coenzyme A + PA(i-21:0/20:0); enzyme: 1-acyl-sn-glycerol-3-phosphate acyltransferase alpha (AGPAT1)
4. Water + PA(i-21:0/20:0) => DG(i-21:0/20:0/0:0) + Phosphate; enzyme: Phosphatidate phosphatase LPIN1 (LPIN1)
5. Tridecanoyl-CoA + DG(i-21:0/20:0/0:0) => Coenzyme A + TG(i-21:0/20:0/13:0); enzyme: Diacylglycerol O-acyltransferase 1 (DGAT1)

## Linked pathways
Glycolysis via Dihydroxyacetone phosphate

## Proteins
Glycerol-3-phosphate acyltransferase 1, mitochondrial (GPAM, Q9HCL2); Glycerol-3-phosphate dehydrogenase [NAD(+)], cytoplasmic (GPD1, P21695); 1-acyl-sn-glycerol-3-phosphate acyltransferase alpha (AGPAT1, Q99943); Diacylglycerol O-acyltransferase 1 (DGAT1, O75907); Phosphatidate phosphatase LPIN1 (LPIN1, Q14693)

## Metabolites
Coenzyme A; DG(i-21:0/20:0/0:0); Dihydroxyacetone phosphate; Eicosanoyl-CoA; Glycerol 3-phosphate; Hydrogen Ion; Isoheneicosanoyl-CoA; LPA(i-21:0/0:0); NAD; NADH; PA(i-21:0/20:0); Phosphate; TG(i-21:0/20:0/13:0); Tridecanoyl-CoA; Water

## References
PMID 18238778, PMID 21873652, PMID 16214399, PMID 8944226, PMID 24549054, PMID 7772607, PMID 14702039, PMID 17974005

Pathway: De Novo Triacylglycerol Biosynthesis TG(i-21:0/20:0/13:0) (SMP0040971, PW041875)